One subsystem of bin17.mdl (vicru93/Community-scale-metabolic-modelling-in-AD), a genome-scale metabolic model of an organism or community that the file does not name: 13 reactions and 24 genes.
The model file names no subsystems; reactions are grouped by the subsystem or pathway that their identifiers have in BiGG, VMH, KEGG or MetaCyc, so a group may be only a fragment of its pathway.

1. Acetyl-CoA:L-glutamate N-acetyltransferase, EC 2.3.1.1
   Acetyl-CoA + L-Glutamate → CoA + H+ + N-Acetyl-L-glutamate  (cytosol)
   Genes: bin17.fa_assembly.RAST.CDS.1718 and bin17.fa_assembly.RAST.CDS.1557_mRNA and bin17.fa_assembly.RAST.CDS.1169_mRNA and bin17.fa_assembly.RAST.CDS.1169 and bin17.fa_assembly.RAST.CDS.1487 and bin17.fa_assembly.RAST.CDS.1557 and bin17.fa_assembly.RAST.CDS.2235_mRNA and bin17.fa_assembly.RAST.CDS.1718_mRNA and bin17.fa_assembly.RAST.CDS.750_mRNA and bin17.fa_assembly.RAST.CDS.750 and bin17.fa_assembly.RAST.CDS.2235
   Rhea 24295; KEGG R00259; MetaNetX MNXR95259

2. L-Arginine iminohydrolase, EC 3.5.3.6
   H2O + L-Arginine → NH3 + Citrulline  (cytosol)
   Genes: bin17.fa_assembly.RAST.CDS.2279 and bin17.fa_assembly.RAST.CDS.2279_mRNA
   Rhea 19600; KEGG R00552; MetaNetX MNXR141840, MNXR95941

3. L-arginine carboxy-lyase (agmatine-forming), EC 4.1.1.19
   L-Arginine + H+ → CO2 + Agmatine  (cytosol)
   Genes: bin17.fa_assembly.RAST.CDS.1593
   Rhea 17644; KEGG R00566; MetaNetX MNXR95940

4. Agmatine amidinohydrolase, EC 3.5.3.11
   H2O + Agmatine → Urea + Putrescine  (cytosol)
   Genes: bin17.fa_assembly.RAST.CDS.1370 and bin17.fa_assembly.RAST.CDS.1370_mRNA
   Rhea 13932; KEGG R01157; MetaNetX MNXR95554

5. Urea:carbon-dioxide ligase (ADP-forming), EC 6.3.4.6
   ATP + Urea + H2CO3 → ADP + Phosphate + H+ + Allophanate  (cytosol)
   Rhea 20899; KEGG R00774; MetaNetX MNXR105149

6. Urea-1-carboxylate amidohydrolase, EC 3.5.1.54
   H2O + 3 H+ + Allophanate → 2 CO2 + 2 NH3  (cytosol)
   Genes: bin17.fa_assembly.RAST.CDS.1686 and bin17.fa_assembly.RAST.CDS.1687_mRNA and bin17.fa_assembly.RAST.CDS.1687 and bin17.fa_assembly.RAST.CDS.1686_mRNA
   Rhea 19030, 19032; KEGG R00005; MetaNetX MNXR95786

7. rxn05129
   Phosphocreatine → Phosphate + Creatinine  (cytosol)
   KEGG R07420; MetaNetX MNXR111061

8. ATP:L-glutamate 5-phosphotransferase, EC 2.7.2.11
   ATP + L-Glutamate → L-Glutamyl 5-phosphate + ADP  (cytosol)
   Rhea 14880, 14878; KEGG R00239; MetaNetX MNXR100277

9. L-glutamate-5-semialdehyde:NADP+ 5-oxidoreductase (phosphorylating), EC 1.2.1.41
   NADPH + H+ + L-Glutamyl 5-phosphate → NADP + Phosphate + L-Glutamate5-semialdehyde  (cytosol)
   Rhea 19544, 19543; KEGG R03313; MetaNetX MNXR99896

10. L-glutamate 5-semialdehyde dehydratase (spontaneous)
   L-Glutamate5-semialdehyde → H2O + H+ + 1-Pyrroline-5-carboxylate  (cytosol)
   Rhea 28237; KEGG R03314; MetaNetX MNXR99897, MNXR139188

11. L-Ornithine:2-oxo-acid aminotransferase, EC 2.6.1.13
   L-Glutamate + L-Glutamate5-semialdehyde → 2-Oxoglutarate + Ornithine  (cytosol)
   Rhea 25163; KEGG R00667; MetaNetX MNXR102220

12. L-ornithine ammonia-lyase (cyclizing; L-proline-forming), EC 4.3.1.12
   Ornithine → NH3 + L-Proline  (cytosol)
   Genes: bin17.fa_assembly.RAST.CDS.715 and bin17.fa_assembly.RAST.CDS.715_mRNA
   Rhea 24369, 24371; KEGG R00671; MetaNetX MNXR102218

13. Carbamoyl-phosphate:L-ornithine carbamoyltransferase, EC 2.1.3.3
   Ornithine + Carbamoylphosphate → Phosphate + H+ + Citrulline  (cytosol)
   Genes: bin17.fa_assembly.RAST.CDS.2278_mRNA and bin17.fa_assembly.RAST.CDS.2278
   Rhea 19516; KEGG R01398; MetaNetX MNXR141874, MNXR102137

Subsystem: Arginine and proline metabolism